Carbon metabolism - Clostridium beijerinckii NCIMB 8052
KEGG pathway cbe01200
Organism: Clostridium beijerinckii NCIMB 8052 (Prokaryotes > Bacteria > Clostridia > Clostridium)
Projected from a reference pathway through KEGG orthologs, so not all of it need apply to this organism.
Class: Pathway map

Carbon metabolism is the most basic aspect of life. This map presents an overall view of central carbon metabolism, where the number of carbons is shown for each compound denoted by a circle, excluding a cofactor (CoA, CoM, THF, or THMPT) that is replaced by an asterisk. The map contains carbon utilization pathways of glycolysis (map00010), pentose phosphate pathway (map00030), and citrate cycle (map00020), and six known carbon fixation pathways (map00710 and map00720) as well as some pathways of methane metabolism (map00680). The six carbon fixation pathways are: (1) reductive pentose phosphate cycle (Calvin cycle) in plants and cyanobacteria that perform oxygenic photosynthesis, (2) reductive citrate cycle in photosynthetic green sulfur bacteria and some chemolithoautotrophs, (3) 3-hydroxypropionate bi-cycle in photosynthetic green nonsulfur bacteria, two variants of 4-hydroxybutyrate pathways in Crenarchaeota called (4) hydroxypropionate-hydroxybutyrate cycle and (5) dicarboxylate-hydroxybutyrate cycle, and (6) reductive acetyl-CoA pathway in methanogenic bacteria.

## Glycolysis (Embden-Meyerhof pathway), glucose => pyruvate (module M00001, complete in this genome)
1) alpha-D-Glucose => alpha-D-Glucose 6-phosphate. ATP + alpha-D-Glucose <=> ADP + alpha-D-Glucose 6-phosphate (R01786, EC 2.7.1.2). Catalysed by glucokinase: Cbei_3517, Cbei_3810, Cbei_4567, Cbei_4895.
2) alpha-D-Glucose 6-phosphate <=> D-Fructose 6-phosphate (R13199, EC 5.3.1.9). Catalysed by glucose-6-phosphate isomerase: Cbei_0341.
3) D-Fructose 6-phosphate => D-Fructose 1,6-bisphosphate. ATP + D-Fructose 6-phosphate <=> ADP + D-Fructose 1,6-bisphosphate (R00756, EC 2.7.1.11). Catalysed by 6-phosphofructokinase 1: Cbei_4852; ATP-dependent phosphofructokinase / diphosphate-dependent phosphofructokinase: Cbei_0584, Cbei_0998.
4) D-Fructose 1,6-bisphosphate <=> Glycerone phosphate + D-Glyceraldehyde 3-phosphate (R01068, EC 4.1.2.13). Catalysed by fructose-bisphosphate aldolase, class I: Cbei_3039; fructose-bisphosphate aldolase, class II: Cbei_1903, Cbei_4551.
5) Glycerone phosphate <=> D-Glyceraldehyde 3-phosphate. D-Glyceraldehyde 3-phosphate <=> Glycerone phosphate (R01015, EC 5.3.1.1). Catalysed by triosephosphate isomerase (TIM): Cbei_0599.
6) D-Glyceraldehyde 3-phosphate <=> 3-Phospho-D-glyceroyl phosphate. D-Glyceraldehyde 3-phosphate + Orthophosphate + NAD+ <=> 3-Phospho-D-glyceroyl phosphate + NADH + H+ (R01061, EC 1.2.1.12). Catalysed by glyceraldehyde 3-phosphate dehydrogenase (phosphorylating): Cbei_0597.
7) 3-Phospho-D-glyceroyl phosphate <=> 3-Phospho-D-glycerate. ATP + 3-Phospho-D-glycerate <=> ADP + 3-Phospho-D-glyceroyl phosphate (R01512, EC 2.7.2.3). Catalysed by phosphoglycerate kinase: Cbei_0598.
8) 3-Phospho-D-glycerate <=> 2-Phospho-D-glycerate. 2-Phospho-D-glycerate <=> 3-Phospho-D-glycerate (R01518, EC 5.4.2.11, 5.4.2.12). Catalysed by 2,3-bisphosphoglycerate-dependent phosphoglycerate mutase: Cbei_1759; 2,3-bisphosphoglycerate-independent phosphoglycerate mutase: Cbei_0600.
9) 2-Phospho-D-glycerate <=> Phosphoenolpyruvate. 2-Phospho-D-glycerate <=> Phosphoenolpyruvate + H2O (R00658, EC 4.2.1.11). Catalysed by enolase 1/2/3: Cbei_0602.
10) Phosphoenolpyruvate => Pyruvate. ATP + Pyruvate <=> ADP + Phosphoenolpyruvate (R00200, EC 2.7.1.40). Catalysed by pyruvate kinase: Cbei_0485, Cbei_1412, Cbei_4851.

## Pentose phosphate pathway, non-oxidative phase, fructose-6P => ribose-5P (module M00007, complete in this genome)
1) D-Fructose 6-phosphate + D-Glyceraldehyde 3-phosphate <=> D-Erythrose 4-phosphate + D-Xylulose 5-phosphate (R01067, EC 2.2.1.1). Catalysed by transketolase: Cbei_0224, Cbei_0225, Cbei_0532, Cbei_0545, Cbei_0546, Cbei_2387, Cbei_4453, Cbei_4644, Cbei_4870, Cbei_4871.
2) D-Erythrose 4-phosphate + D-Fructose 6-phosphate <=> Sedoheptulose 7-phosphate + D-Glyceraldehyde 3-phosphate. Sedoheptulose 7-phosphate + D-Glyceraldehyde 3-phosphate <=> D-Erythrose 4-phosphate + D-Fructose 6-phosphate (R08575, EC 2.2.1.2). Catalysed by transaldolase: Cbei_2386, Cbei_2742, Cbei_4454, Cbei_4645.
3) Sedoheptulose 7-phosphate + D-Glyceraldehyde 3-phosphate <=> D-Ribose 5-phosphate + D-Xylulose 5-phosphate (R01641, EC 2.2.1.1). Catalysed by transketolase: Cbei_0224, Cbei_0225, Cbei_0532, Cbei_0545, Cbei_0546, Cbei_2387, Cbei_4453, Cbei_4644, Cbei_4870, Cbei_4871.
4) D-Xylulose 5-phosphate <=> D-Ribulose 5-phosphate. D-Ribulose 5-phosphate <=> D-Xylulose 5-phosphate (R01529, EC 5.1.3.1). Catalysed by ribulose-phosphate 3-epimerase: Cbei_0226, Cbei_0529, Cbei_0547, Cbei_1153.
5) D-Ribulose 5-phosphate <=> D-Ribose 5-phosphate. D-Ribose 5-phosphate <=> D-Ribulose 5-phosphate (R01056, EC 5.3.1.6). Catalysed by ribose 5-phosphate isomerase A: Cbei_0761, Cbei_2367; ribose 5-phosphate isomerase B: Cbei_0227, Cbei_0407, Cbei_0548.

## Formaldehyde assimilation, ribulose monophosphate pathway (module M00345, complete in this genome)
1) D-Ribulose 5-phosphate + Formaldehyde <=> D-arabino-Hex-3-ulose 6-phosphate (R05338, EC 4.1.2.43). Catalysed by 3-hexulose-6-phosphate synthase: Cbei_4647.
2) D-arabino-Hex-3-ulose 6-phosphate <=> D-Fructose 6-phosphate (R05339, EC 5.3.1.27). Catalysed by 6-phospho-3-hexuloisomerase: Cbei_0530, Cbei_4646.
3) D-Fructose 6-phosphate => D-Fructose 1,6-bisphosphate. Reaction R00756 (Cbei_4852, Cbei_0584, Cbei_0998), as in step 3 of module M00001.
4) D-Fructose 1,6-bisphosphate <=> D-Glyceraldehyde 3-phosphate. Reaction R01068 (Cbei_3039, Cbei_1903, Cbei_4551), as in step 4 of module M00001.

## Serine biosynthesis, glycerate-3P => serine (module M00020, complete in this genome)
1) 3-Phospho-D-glycerate => 3-Phosphonooxypyruvate. 3-Phospho-D-glycerate + NAD+ <=> 3-Phosphonooxypyruvate + NADH + H+ (R01513, EC 1.1.1.95). Catalysed by D-3-phosphoglycerate dehydrogenase / 2-oxoglutarate reductase: Cbei_4927.
2) 3-Phosphonooxypyruvate => O-Phospho-L-serine. O-Phospho-L-serine + 2-Oxoglutarate <=> 3-Phosphonooxypyruvate + L-Glutamate (R04173, EC 2.6.1.52). Catalysed by phosphoserine aminotransferase: Cbei_0075.
3) O-Phospho-L-serine => L-Serine. O-Phospho-L-serine + H2O <=> L-Serine + Orthophosphate (R00582, EC 3.1.3.3). Catalysed by phosphoserine phosphatase: Cbei_1719.

## Cysteine biosynthesis, serine => cysteine (module M00021, complete in this genome)
1) L-Serine => O-Acetyl-L-serine. L-Serine + Acetyl-CoA <=> O-Acetyl-L-serine + CoA (R00586, EC 2.3.1.30). Catalysed by serine O-acetyltransferase: Cbei_0247, Cbei_0578.
2) O-Acetyl-L-serine + Hydrogen sulfide => L-Cysteine. O-Acetyl-L-serine + Hydrogen sulfide <=> L-Cysteine + Acetate (R00897, EC 2.5.1.47). Catalysed by cysteine synthase: Cbei_0577, Cbei_0630, Cbei_4356.

## Phosphate acetyltransferase-acetate kinase pathway, acetyl-CoA => acetate (module M00579, complete in this genome)
1) Acetyl-CoA <=> Acetyl phosphate. Acetyl-CoA + Orthophosphate <=> CoA + Acetyl phosphate (R00230, EC 2.3.1.8). Catalysed by phosphate acetyltransferase: Cbei_1164; putative phosphotransacetylase: Cbei_4047.
2) Acetyl phosphate <=> Acetate. ATP + Acetate <=> ADP + Acetyl phosphate (R00315, EC 2.7.2.1). Catalysed by acetate kinase: Cbei_1165.

## Pentose phosphate pathway (Pentose phosphate cycle) (module M00004, partly present)
1) beta-D-Glucose 6-phosphate => D-Glucono-1,5-lactone 6-phosphate. Reaction R02736 or R10907. No gene is listed for this step.
2) D-Glucono-1,5-lactone 6-phosphate => 6-Phospho-D-gluconate. D-Glucono-1,5-lactone 6-phosphate + H2O <=> 6-Phospho-D-gluconate (R02035, EC 3.1.1.31). Catalysed by 6-phosphogluconolactonase: Cbei_1278.
3) 6-Phospho-D-gluconate => D-Ribulose 5-phosphate. 6-Phospho-D-gluconate + NADP+ <=> D-Ribulose 5-phosphate + CO2 + NADPH + H+ (R01528, EC 1.1.1.44). Catalysed by 6-phosphogluconate dehydrogenase: Cbei_2192. Alternatively: 6-Phospho-D-gluconate + NAD+ <=> D-Ribulose 5-phosphate + CO2 + NADH + H+ (R10221, EC 1.1.1.343). Catalysed by 6-phosphogluconate dehydrogenase: Cbei_2192.
4) D-Ribulose 5-phosphate <=> D-Xylulose 5-phosphate. Reaction R01529 (Cbei_0226, Cbei_0529, Cbei_0547, Cbei_1153), as in step 4 of module M00007.
5) From the product of step 3: D-Ribulose 5-phosphate <=> D-Ribose 5-phosphate. Reaction R01056 (Cbei_0761, Cbei_2367, Cbei_0227, Cbei_0407, Cbei_0548), as in step 5 of module M00007.
6) D-Ribose 5-phosphate + D-Xylulose 5-phosphate <=> Sedoheptulose 7-phosphate + D-Glyceraldehyde 3-phosphate. Reaction R01641 (Cbei_0224, Cbei_0225, Cbei_0532, Cbei_0545, Cbei_0546, Cbei_2387, Cbei_4453, Cbei_4644, Cbei_4870, Cbei_4871), as in step 3 of module M00007.
7) Sedoheptulose 7-phosphate + D-Glyceraldehyde 3-phosphate <=> D-Erythrose 4-phosphate + D-Fructose 6-phosphate. Reaction R08575 (Cbei_2386, Cbei_2742, Cbei_4454, Cbei_4645), as in step 2 of module M00007.
8) D-Erythrose 4-phosphate + D-Xylulose 5-phosphate <=> D-Fructose 6-phosphate + D-Glyceraldehyde 3-phosphate. Reaction R01067 (Cbei_0224, Cbei_0225, Cbei_0532, Cbei_0545, Cbei_0546, Cbei_2387, Cbei_4453, Cbei_4644, Cbei_4870, Cbei_4871), as in step 1 of module M00007.
9) D-Fructose 6-phosphate <=> alpha-D-Glucose 6-phosphate. Reaction R13199 (Cbei_0341), as in step 2 of module M00001.
10) alpha-D-Glucose 6-phosphate <=> beta-D-Glucose 6-phosphate (R02739, EC 5.3.1.9). Catalysed by glucose-6-phosphate isomerase: Cbei_0341.

## Reductive acetyl-CoA pathway (Wood-Ljungdahl pathway) (module M00377, partly present)
1) CO2 <=> CO. CO + H2O + 2 Oxidized ferredoxin <=> CO2 + 2 Reduced ferredoxin + 2 H+ (R07157, EC 1.2.7.4). Catalysed by anaerobic carbon-monoxide dehydrogenase catalytic subunit: Cbei_3020, Cbei_5054.
2) From the substrate of step 1: CO2 => Formate. CO2 + Hydrogen <=> Formate (R12754, EC 1.17.98.5). Catalysed by formate dehydrogenase (hydrogenase) / hydrogen-dependent carbon dioxide reductase: Cbei_3801; iron hydrogenase HydA2: Cbei_3796; FeS-containing electron transfer protein: Cbei_3795, Cbei_3797.
3) Formate + Tetrahydrofolate => 10-Formyltetrahydrofolate. Tetrahydrofolate + Formate + ATP <=> ADP + Orthophosphate + 10-Formyltetrahydrofolate (R00943, EC 6.3.4.3). Catalysed by formate--tetrahydrofolate ligase: Cbei_0101.
4) 10-Formyltetrahydrofolate => 5,10-Methenyltetrahydrofolate. 5,10-Methenyltetrahydrofolate + H2O <=> 10-Formyltetrahydrofolate + H+ (R01655, EC 3.5.4.9). Catalysed by methylenetetrahydrofolate dehydrogenase (NADP+) / methenyltetrahydrofolate cyclohydrolase: Cbei_1702; methenyltetrahydrofolate cyclohydrolase: Cbei_0990.
5) 5,10-Methenyltetrahydrofolate => 5,10-Methylenetetrahydrofolate. 5,10-Methylenetetrahydrofolate + NADP+ <=> 5,10-Methenyltetrahydrofolate + NADPH (R01220, EC 1.5.1.5). Catalysed by methylenetetrahydrofolate dehydrogenase (NADP+) / methenyltetrahydrofolate cyclohydrolase: Cbei_1702.
6) 5,10-Methylenetetrahydrofolate => 5-Methyltetrahydrofolate. Reaction R07168. No gene is listed for this step.
7) CO + 5-Methyltetrahydrofolate => Tetrahydrofolate + Acetyl-CoA. Reaction R02289 then R08433 or R10243. No gene is listed for this step.

## Semi-phosphorylative Entner-Doudoroff pathway, gluconate => glycerate-3P (module M00308, partly present)
1) D-Gluconic acid => 2-Dehydro-3-deoxy-D-gluconate. Reaction R01538. No gene is listed for this step.
2) 2-Dehydro-3-deoxy-D-gluconate => 2-Dehydro-3-deoxy-6-phospho-D-gluconate. ATP + 2-Dehydro-3-deoxy-D-gluconate <=> ADP + 2-Dehydro-3-deoxy-6-phospho-D-gluconate (R01541, EC 2.7.1.45). Catalysed by 2-dehydro-3-deoxygluconokinase: Cbei_0461, Cbei_1837, Cbei_4648.
3) 2-Dehydro-3-deoxy-6-phospho-D-gluconate <=> D-Glyceraldehyde 3-phosphate + Pyruvate (R05605, EC 4.1.2.14). Catalysed by 2-dehydro-3-deoxyphosphogluconate aldolase / (4S)-4-hydroxy-2-oxoglutarate aldolase: Cbei_0462, Cbei_1836, Cbei_2201.
4) D-Glyceraldehyde 3-phosphate <=> 3-Phospho-D-glyceroyl phosphate. Reaction R01061 (Cbei_0597), as in step 6 of module M00001.
5) 3-Phospho-D-glyceroyl phosphate <=> 3-Phospho-D-glycerate. Reaction R01512 (Cbei_0598), as in step 7 of module M00001.

## Citrate cycle, first carbon oxidation, oxaloacetate => 2-oxoglutarate (module M00010, partly present)
1) Oxaloacetate + Acetyl-CoA <=> Citrate. Reaction R00351. No gene is listed for this step.
2) Citrate => Isocitrate. Citrate <=> cis-Aconitate + H2O (R01325, EC 4.2.1.3). Catalysed by aconitate hydratase: Cbei_0070. Then: Isocitrate <=> cis-Aconitate + H2O (R01900, EC 4.2.1.3). Catalysed by aconitate hydratase: Cbei_0070. Alternatively: Citrate <=> Isocitrate (R01324, EC 4.2.1.3). Catalysed by aconitate hydratase: Cbei_0070.
3) Isocitrate => 2-Oxoglutarate. Isocitrate + NADP+ <=> Oxalosuccinate + NADPH + H+ (R01899, EC 1.1.1.42). Catalysed by isocitrate dehydrogenase: Cbei_4199. Then: Oxalosuccinate <=> 2-Oxoglutarate + CO2 (R00268, EC 1.1.1.42). Catalysed by isocitrate dehydrogenase: Cbei_4199. Alternatively: Isocitrate + NADP+ <=> 2-Oxoglutarate + CO2 + NADPH + H+ (R00267, EC 1.1.1.42). Catalysed by isocitrate dehydrogenase: Cbei_4199.

## Further reactions
- Acetyl-CoA => Malonyl-CoA. ATP + Acetyl-CoA + HCO3- <=> ADP + Orthophosphate + Malonyl-CoA (R00742, EC 6.4.1.2). Catalysed by acetyl-CoA carboxylase, biotin carboxylase subunit: Cbei_1075, Cbei_2754; acetyl-CoA carboxylase carboxyl transferase subunit alpha: Cbei_1077; acetyl-CoA carboxylase carboxyl transferase subunit beta: Cbei_1076; acetyl-CoA carboxylase biotin carboxyl carrier protein: Cbei_1073, Cbei_2755.
- Fumarate <=> (S)-Malate. (S)-Malate <=> Fumarate + H2O (R01082, EC 4.2.1.2). Catalysed by fumarate hydratase subunit alpha: Cbei_0189; fumarate hydratase subunit beta: Cbei_0190.
- 4-Hydroxybutyryl-CoA <=> Crotonoyl-CoA. 4-Hydroxybutyryl-CoA <=> Crotonoyl-CoA + H2O (R10782, EC 4.2.1.120). Catalysed by 4-hydroxybutyryl-CoA dehydratase / vinylacetyl-CoA-Delta-isomerase: Cbei_2100.
- Crotonoyl-CoA <=> (S)-3-Hydroxybutanoyl-CoA. (S)-3-Hydroxybutanoyl-CoA <=> Crotonoyl-CoA + H2O (R03026, EC 4.2.1.150). Catalysed by short-chain-enoyl-CoA hydratase: Cbei_0321, Cbei_2034, Cbei_4544.
- Acetoacetyl-CoA <=> Acetyl-CoA. 2 Acetyl-CoA <=> CoA + Acetoacetyl-CoA (R00238, EC 2.3.1.9). Catalysed by acetyl-CoA C-acetyltransferase: Cbei_0411, Cbei_3630.
- Acetyl-CoA <=> Pyruvate. 2 Reduced ferredoxin + Acetyl-CoA + CO2 + 2 H+ <=> 2 Oxidized ferredoxin + Pyruvate + CoA (R01196, EC 1.2.7.1, 1.2.7.11). Catalysed by 2-oxoglutarate/2-oxoacid ferredoxin oxidoreductase subunit alpha: Cbei_4042; 2-oxoglutarate/2-oxoacid ferredoxin oxidoreductase subunit beta: Cbei_3642, Cbei_4041; pyruvate-ferredoxin/flavodoxin oxidoreductase: Cbei_1458, Cbei_1853, Cbei_4318.
- (R)-3-Hydroxybutanoyl-CoA <=> Crotonoyl-CoA. (R)-3-Hydroxybutanoyl-CoA <=> Crotonoyl-CoA + H2O (R03027, EC 4.2.1.55). Catalysed by 3-hydroxybutyryl-CoA dehydratase: Cbei_2038, Cbei_3349, Cbei_4279.
- D-Erythrose 4-phosphate + Glycerone phosphate => Sedoheptulose 1,7-bisphosphate. Sedoheptulose 1,7-bisphosphate <=> Glycerone phosphate + D-Erythrose 4-phosphate (R01829, EC 4.1.2.13). Catalysed by fructose-bisphosphate aldolase, class I: Cbei_3039; fructose-bisphosphate aldolase, class II: Cbei_1903, Cbei_4551.
- Acetyl-CoA <=> Pyruvate. Pyruvate + CoA + Oxidized flavodoxin <=> Acetyl-CoA + CO2 + Reduced flavodoxin (R10866, EC 1.2.8.1). Catalysed by pyruvate-ferredoxin/flavodoxin oxidoreductase: Cbei_1458, Cbei_1853, Cbei_4318.
- Pyruvate => Phosphoenolpyruvate. ATP + Pyruvate + Orthophosphate <=> AMP + Phosphoenolpyruvate + Diphosphate (R00206, EC 2.7.9.1). Catalysed by pyruvate, orthophosphate dikinase: Cbei_0849.
- Pyruvate => Oxaloacetate. ATP + Pyruvate + HCO3- <=> ADP + Orthophosphate + Oxaloacetate (R00344, EC 6.4.1.1). Catalysed by pyruvate carboxylase: Cbei_4960.
- Succinyl-CoA <=> 2-Oxoglutarate. 2 Reduced ferredoxin + Succinyl-CoA + CO2 + 2 H+ <=> 2 Oxidized ferredoxin + 2-Oxoglutarate + CoA (R01197, EC 1.2.7.11, 1.2.7.3). Catalysed by 2-oxoglutarate/2-oxoacid ferredoxin oxidoreductase subunit alpha: Cbei_4042; 2-oxoglutarate/2-oxoacid ferredoxin oxidoreductase subunit beta: Cbei_3642, Cbei_4041.
- Glycine => L-Serine. 5,10-Methylenetetrahydrofolate + Glycine + H2O <=> Tetrahydrofolate + L-Serine (R00945, EC 2.1.2.1). Catalysed by glycine hydroxymethyltransferase: Cbei_1868.
- (S)-Malate <=> Pyruvate. (S)-Malate + NAD+ <=> Pyruvate + CO2 + NADH + H+ (R00214, EC 1.1.1.38). Catalysed by malate dehydrogenase (oxaloacetate-decarboxylating): Cbei_4008, Cbei_5075.
- Propanoyl-CoA => Propenoyl-CoA. Electron-transferring flavoprotein + Propanoyl-CoA <=> Reduced electron-transferring flavoprotein + Propenoyl-CoA (R04432, EC 1.3.8.1). Catalysed by butyryl-CoA dehydrogenase: Cbei_0322, Cbei_2035, Cbei_2883, Cbei_4542.
- Trimethylamine => 2-(Methylthio)ethanesulfonate. Trimethylamine + Coenzyme M <=> 2-(Methylthio)ethanesulfonate + Dimethylamine (R09124, EC 2.1.1.247, 2.1.1.250). Catalysed by trimethylamine corrinoid protein: Cbei_0708.
- D-Ribose 5-phosphate <=> 5-Phospho-alpha-D-ribose 1-diphosphate. ATP + D-Ribose 5-phosphate <=> AMP + 5-Phospho-alpha-D-ribose 1-diphosphate (R01049, EC 2.7.6.1). Catalysed by ribose-phosphate pyrophosphokinase: Cbei_0082, Cbei_2076, Cbei_2432.
- Succinate semialdehyde <=> 4-Hydroxybutanoic acid. 4-Hydroxybutanoic acid + NAD+ <=> Succinate semialdehyde + NADH + H+ (R01644, EC 1.1.1.61). Catalysed by 4-hydroxybutyrate dehydrogenase: Cbei_4933.
- 4-Hydroxybutanoic acid <=> 4-Hydroxybutyryl-CoA. 4-Hydroxybutanoic acid + Acetyl-CoA <=> 4-Hydroxybutyryl-CoA + Acetate (R05336, EC 2.8.3.-). Catalysed by 4-hydroxybutyrate CoA-transferase: Cbei_2103.
- Crotonoyl-CoA => Butanoyl-CoA. Butanoyl-CoA + NAD+ <=> Crotonoyl-CoA + NADH + H+ (R01171, EC 1.3.1.44). Catalysed by enoyl-[acyl-carrier protein] reductase / trans-2-enoyl-CoA reductase (NAD+): Cbei_2086.
- Butanoyl-CoA => Crotonoyl-CoA. Butanoyl-CoA + FAD <=> FADH2 + Crotonoyl-CoA (R01175, EC 1.3.8.1). Catalysed by butyryl-CoA dehydrogenase: Cbei_0322, Cbei_2035, Cbei_2883, Cbei_4542.
- (S)-3-Hydroxybutanoyl-CoA <=> Acetoacetyl-CoA. (S)-3-Hydroxybutanoyl-CoA + NADP+ <=> Acetoacetyl-CoA + NADPH + H+ (R01976, EC 1.1.1.157). Catalysed by 3-hydroxybutyryl-CoA dehydrogenase: Cbei_0325.
- D-Glyceraldehyde 3-phosphate => 3-Phospho-D-glycerate. D-Glyceraldehyde 3-phosphate + NADP+ + H2O <=> 3-Phospho-D-glycerate + NADPH + H+ (R01058, EC 1.2.1.9). Catalysed by glyceraldehyde-3-phosphate dehydrogenase (NADP+): Cbei_2282, Cbei_2572.
- alpha-D-Glucose 6-phosphate <=> beta-D-Fructose 6-phosphate (R02740, EC 5.3.1.9). Catalysed by glucose-6-phosphate isomerase: Cbei_0341.
- L-Serine => Ammonia + Pyruvate. L-Serine <=> Pyruvate + Ammonia (R00220, EC 4.3.1.17, 4.3.1.19). Catalysed by L-serine dehydratase: Cbei_2232, Cbei_4498, Cbei_4499; threonine dehydratase: Cbei_1562.
- Ammonia => Carbamoyl phosphate. ATP + Ammonia + HCO3- <=> ADP + Carbamoyl phosphate + H2O (R00150, EC 2.7.2.2). Catalysed by carbamate kinase: Cbei_1969.

## Modules complete in this genome
- Serine biosynthesis, glycerate-3P => serine (M00020)
- Cysteine biosynthesis, serine => cysteine (M00021)
- Formaldehyde assimilation, ribulose monophosphate pathway (M00345)
- Glycolysis, core module involving three-carbon compounds (M00002)
- PRPP biosynthesis, ribose-5P => PRPP (M00005)
- Glycolysis (Embden-Meyerhof pathway), glucose => pyruvate (M00001)
- Pentose phosphate pathway, non-oxidative phase, fructose-6P => ribose-5P (M00007)
- Phosphate acetyltransferase-acetate kinase pathway, acetyl-CoA => acetate (M00579)
- Pentose phosphate pathway, archaea, fructose-6P => ribose-5P (M00580)
- Pyruvate oxidation, pyruvate => acetyl-CoA (M00307)
